# Glycolysis / Gluconeogenesis - Pantoea sp. MT58
KEGG pathway pamt00010
Organism: Pantoea sp. MT58 (Prokaryotes > Bacteria > Enterobacteria > Pantoea)
Genes are placed on KEGG's reference pathway by orthology. The organism may not use every step.
Only part of this genome's gene assignments is listed here.
Class: Metabolism > Carbohydrate metabolism

[Glycolysis (Embden-Meyerhof pathway), glucose => pyruvate (module M00001, complete in this genome)]
1) alpha-D-Glucose => alpha-D-Glucose 6-phosphate. ATP + alpha-D-Glucose <=> ADP + alpha-D-Glucose 6-phosphate (R01786, EC 2.7.1.2). Catalysed by glucokinase: glk (IAI47_05555).
2) alpha-D-Glucose 6-phosphate <=> D-Fructose 6-phosphate (R13199, EC 5.3.1.9). Catalysed by glucose-6-phosphate isomerase: pgi (IAI47_17965).
3) D-Fructose 6-phosphate => D-Fructose 1,6-bisphosphate. Reaction R00756 or R05805.
4) D-Fructose 1,6-bisphosphate <=> Glycerone phosphate + D-Glyceraldehyde 3-phosphate. Reaction R01068.
5) Glycerone phosphate <=> D-Glyceraldehyde 3-phosphate. D-Glyceraldehyde 3-phosphate <=> Glycerone phosphate (R01015, EC 5.3.1.1). Catalysed by triosephosphate isomerase (TIM): tpiA (IAI47_00795).
6) D-Glyceraldehyde 3-phosphate <=> 3-Phospho-D-glyceroyl phosphate. D-Glyceraldehyde 3-phosphate + Orthophosphate + NAD+ <=> 3-Phospho-D-glyceroyl phosphate + NADH + H+ (R01061, EC 1.2.1.12). Catalysed by glyceraldehyde 3-phosphate dehydrogenase (phosphorylating): gapA (IAI47_08945).
7) 3-Phospho-D-glyceroyl phosphate <=> 3-Phospho-D-glycerate. ATP + 3-Phospho-D-glycerate <=> ADP + 3-Phospho-D-glyceroyl phosphate (R01512, EC 2.7.2.3). Catalysed by phosphoglycerate kinase: pgk (IAI47_03690).
8) 3-Phospho-D-glycerate <=> 2-Phospho-D-glycerate. 2-Phospho-D-glycerate <=> 3-Phospho-D-glycerate (R01518, EC 5.4.2.11). Catalysed by 2,3-bisphosphoglycerate-dependent phosphoglycerate mutase: gpmA (IAI47_13600); 2,3-bisphosphoglycerate-dependent phosphoglycerate mutase: gpmB (IAI47_16245).
9) 2-Phospho-D-glycerate <=> Phosphoenolpyruvate. 2-Phospho-D-glycerate <=> Phosphoenolpyruvate + H2O (R00658, EC 4.2.1.11). Catalysed by enolase 1/2/3: eno (IAI47_04135).
10) Phosphoenolpyruvate => Pyruvate. ATP + Pyruvate <=> ADP + Phosphoenolpyruvate (R00200, EC 2.7.1.40). Catalysed by pyruvate kinase: pyk (IAI47_08485), pykF (IAI47_10840).

[Gluconeogenesis, oxaloacetate => fructose-6P (module M00003, complete in this genome)]
1) Oxaloacetate => Phosphoenolpyruvate. ATP + Oxaloacetate <=> ADP + Phosphoenolpyruvate + CO2 (R00341, EC 4.1.1.49). Catalysed by phosphoenolpyruvate carboxykinase (ATP): pckA (IAI47_01830).
2) Phosphoenolpyruvate <=> 2-Phospho-D-glycerate. Reaction R00658 (eno), as in step 9 of module M00001.
3) 2-Phospho-D-glycerate <=> 3-Phospho-D-glycerate. Reaction R01518 (gpmA, gpmB), as in step 8 of module M00001.
4) 3-Phospho-D-glycerate <=> 3-Phospho-D-glyceroyl phosphate. Reaction R01512 (pgk), as in step 7 of module M00001.
5) 3-Phospho-D-glyceroyl phosphate <=> D-Glyceraldehyde 3-phosphate. Reaction R01061 (gapA), as in step 6 of module M00001.
6) D-Glyceraldehyde 3-phosphate <=> Glycerone phosphate. Reaction R01015 (tpiA), as in step 5 of module M00001.
7) Glycerone phosphate + D-Glyceraldehyde 3-phosphate <=> D-Fructose 1,6-bisphosphate. Reaction R01068.
8) D-Fructose 1,6-bisphosphate => D-Fructose 6-phosphate. D-Fructose 1,6-bisphosphate + H2O <=> D-Fructose 6-phosphate + Orthophosphate (R00762, EC 3.1.3.11). Catalysed by fructose-1,6-bisphosphatase II: glpX (IAI47_00820); fructose-1,6-bisphosphatase I: fbp (IAI47_02750).

[Pyruvate oxidation, pyruvate => acetyl-CoA (module M00307, complete in this genome)]
1) Pyruvate + Thiamin diphosphate => 2-(alpha-Hydroxyethyl)thiamine diphosphate. Pyruvate + Thiamin diphosphate <=> 2-(alpha-Hydroxyethyl)thiamine diphosphate + CO2 (R00014, EC 1.2.4.1). Catalysed by pyruvate dehydrogenase E1 component: aceE (IAI47_15810).
2) 2-(alpha-Hydroxyethyl)thiamine diphosphate + Enzyme N6-(lipoyl)lysine <=> [Dihydrolipoyllysine-residue acetyltransferase] S-acetyldihydrolipoyllysine + Thiamin diphosphate (R03270, EC 1.2.4.1). Catalysed by pyruvate dehydrogenase E1 component: aceE.
3) [Dihydrolipoyllysine-residue acetyltransferase] S-acetyldihydrolipoyllysine <=> Acetyl-CoA + Enzyme N6-(dihydrolipoyl)lysine. Acetyl-CoA + Enzyme N6-(dihydrolipoyl)lysine <=> CoA + [Dihydrolipoyllysine-residue acetyltransferase] S-acetyldihydrolipoyllysine (R02569, EC 2.3.1.12). Catalysed by pyruvate dehydrogenase E2 component (dihydrolipoyllysine-residue acetyltransferase): aceF (IAI47_15805).
* Alternative to steps 1-3: Pyruvate => Acetyl-CoA. Pyruvate + CoA + NAD+ <=> Acetyl-CoA + CO2 + NADH + H+ (R00209, EC 1.2.1.104). Catalysed by pyruvate dehydrogenase E1 component: aceE; dihydrolipoyl dehydrogenase: lpdA (IAI47_15800); pyruvate dehydrogenase E2 component (dihydrolipoyllysine-residue acetyltransferase): aceF.
4) Enzyme N6-(dihydrolipoyl)lysine <=> Enzyme N6-(lipoyl)lysine. Enzyme N6-(dihydrolipoyl)lysine + NAD+ <=> Enzyme N6-(lipoyl)lysine + NADH + H+ (R07618, EC 1.8.1.4). Catalysed by dihydrolipoyl dehydrogenase: lpdA.

[Further reactions]
* alpha-D-Glucose <=> beta-D-Glucose (R01602, EC 5.1.3.3). Catalysed by aldose 1-epimerase: galM (IAI47_13595).
* beta-D-Glucose => beta-D-Glucose 6-phosphate. ATP + beta-D-Glucose <=> ADP + beta-D-Glucose 6-phosphate (R01600, EC 2.7.1.2). Catalysed by glucokinase: glk.
* alpha-D-Glucose 6-phosphate <=> beta-D-Glucose 6-phosphate (R02739, EC 5.3.1.9). Catalysed by glucose-6-phosphate isomerase: pgi.
* alpha-D-Glucose 6-phosphate <=> beta-D-Fructose 6-phosphate (R02740, EC 5.3.1.9). Catalysed by glucose-6-phosphate isomerase: pgi.
* Acetate => Acetyl-CoA. ATP + Acetate + CoA <=> AMP + Diphosphate + Acetyl-CoA (R00235, EC 6.2.1.1). Catalysed by acetyl-CoA synthetase: acs (IAI47_17715).
* Acetaldehyde <=> Acetate. Acetaldehyde + NAD+ + H2O <=> Acetate + NADH + H+ (R00710, EC 1.2.1.3). Catalysed by aldehyde dehydrogenase (NAD+): IAI47_07585.
* Acetaldehyde <=> Acetate. Acetaldehyde + NADP+ + H2O <=> Acetate + NADPH + H+ (R00711, EC 1.2.1.-). Catalysed by aldehyde dehydrogenase: IAI47_11705.
* Ethanol <=> Acetaldehyde. Ethanol + NAD+ <=> Acetaldehyde + NADH + H+ (R00754, EC 1.1.1.1). Catalysed by acetaldehyde dehydrogenase / alcohol dehydrogenase: adhE (IAI47_09055); alcohol dehydrogenase, propanol-preferring: adhP (IAI47_08620).
* D-Glucose 1-phosphate => alpha-D-Glucose. D-Glucose 1-phosphate + H2O <=> alpha-D-Glucose + Orthophosphate (R00947, EC 3.1.3.10). Catalysed by glucose-1-phosphatase: agp (IAI47_12565); glucose-1-phosphatase: yihX (IAI47_00470).
* D-Glucose 1-phosphate <=> alpha-D-Glucose 6-phosphate (R00959, EC 5.4.2.2). Catalysed by phosphoglucomutase: pgm (IAI47_13835).
* D-Glucose => alpha-D-Glucose 6-phosphate. Protein N(pi)-phospho-L-histidine + D-Glucose <=> Protein histidine + alpha-D-Glucose 6-phosphate (R02738, EC 2.7.1.199). Catalysed by sugar PTS system EIIA component: crr (IAI47_05420); glucose PTS system EIICB or EIICBA component: ptsG (IAI47_12030).
* Salicin => Salicin 6-phosphate. Protein N(pi)-phospho-L-histidine + Salicin <=> Protein histidine + Salicin 6-phosphate (R04394, EC 2.7.1.-). Catalysed by beta-glucoside (arbutin/salicin/cellobiose) PTS system EIICB component: ascF (IAI47_19615); sugar PTS system EIIA component: crr.
* Salicin 6-phosphate => beta-D-Glucose 6-phosphate. Salicin 6-phosphate + H2O <=> Salicyl alcohol + beta-D-Glucose 6-phosphate (R05134, EC 3.2.1.86). Catalysed by 6-phospho-beta-glucosidase: IAI47_03785, IAI47_19610.
* Arbutin => Arbutin 6-phosphate. Protein N(pi)-phospho-L-histidine + Arbutin <=> Protein histidine + Arbutin 6-phosphate (R05132, EC 2.7.1.-). Catalysed by beta-glucoside (arbutin/salicin/cellobiose) PTS system EIICB component: ascF; sugar PTS system EIIA component: crr.
* Arbutin 6-phosphate => beta-D-Glucose 6-phosphate. Arbutin 6-phosphate + H2O <=> Hydroquinone + beta-D-Glucose 6-phosphate (R05133, EC 3.2.1.86). Catalysed by 6-phospho-beta-glucosidase: IAI47_03785, IAI47_19610.

[Modules complete in this genome]
* Glycolysis, core module involving three-carbon compounds (M00002)
* Gluconeogenesis, oxaloacetate => fructose-6P (M00003)
* Glycolysis (Embden-Meyerhof pathway), glucose => pyruvate (M00001)
* Pyruvate oxidation, pyruvate => acetyl-CoA (M00307)
